# Ubiquinone and other terpenoid-quinone biosynthesis - Escherichia coli B REL606
KEGG pathway ebr00130
Organism: Escherichia coli B REL606 (Prokaryotes > Bacteria > Enterobacteria > Escherichia)
The steps and any description are KEGG's general ones. This genome's genes are matched to them by orthology.
Class: Metabolism > Metabolism of cofactors and vitamins

Ubiquinone (UQ), also called coenzyme Q, and plastoquinone (PQ) are electron carriers in oxidative phosphorylation and photosynthesis, respectively. The quinoid nucleus of ubiquinone is derived from the shikimate pathway; 4-hydroxybenzoate is directly formed from chorismate in bacteria, while it can be formed from either chorismate or tyrosine in yeast. The following biosynthesis of terpenoid moiety involves reactions of prenylation, decarboxylation, and three hydroxylations alternating with three methylations. The order of these reactions are somewhat different between bacteria and yeast. Phylloquinone (vitamin K1), menaquinone (vitamin K2), and tocopherol (vitamin E) are fat-soluble vitamins. Phylloquinone is a compound present in all photosynthetic plants serving as a cofactor for photosystem I-mediated electron transport. Menaquinone is an obligatory component of the electron-transfer pathway in bacteria.

Menaquinone biosynthesis, chorismate (+ polyprenyl-PP) => menaquinol (module M00116, complete in this genome):
Step 1: Chorismate <=> Isochorismate (R01717, EC 5.4.4.2). Catalysed by isochorismate synthase: entC (ECB_00560); menaquinone-specific isochorismate synthase: menF (ECB_02192).
Step 2: Isochorismate => 2-Succinyl-5-enolpyruvyl-6-hydroxy-3-cyclohexene-1-carboxylate. Isochorismate + 2-Oxoglutarate <=> 2-Succinyl-5-enolpyruvyl-6-hydroxy-3-cyclohexene-1-carboxylate + CO2 (R08165, EC 2.2.1.9). Catalysed by 2-succinyl-5-enolpyruvyl-6-hydroxy-3-cyclohexene-1-carboxylate synthase: menD (ECB_02191).
Step 3: 2-Succinyl-5-enolpyruvyl-6-hydroxy-3-cyclohexene-1-carboxylate => (1R,6R)-6-Hydroxy-2-succinylcyclohexa-2,4-diene-1-carboxylate. 2-Succinyl-5-enolpyruvyl-6-hydroxy-3-cyclohexene-1-carboxylate <=> (1R,6R)-6-Hydroxy-2-succinylcyclohexa-2,4-diene-1-carboxylate + Pyruvate (R08166, EC 4.2.99.20). Catalysed by 2-succinyl-6-hydroxy-2,4-cyclohexadiene-1-carboxylate synthase: yfbB (ECB_02190).
Step 4: (1R,6R)-6-Hydroxy-2-succinylcyclohexa-2,4-diene-1-carboxylate => 2-Succinylbenzoate. 2-Succinylbenzoate + H2O <=> (1R,6R)-6-Hydroxy-2-succinylcyclohexa-2,4-diene-1-carboxylate (R04031, EC 4.2.1.113). Catalysed by o-succinylbenzoate synthase: menC (ECB_02188).
Step 5: 2-Succinylbenzoate => 2-Succinylbenzoyl-CoA. ATP + 2-Succinylbenzoate + CoA <=> AMP + Diphosphate + 2-Succinylbenzoyl-CoA (R04030, EC 6.2.1.26). Catalysed by o-succinylbenzoate---CoA ligase: menE (ECB_02187).
Step 6: 2-Succinylbenzoyl-CoA <=> 1,4-Dihydroxy-2-naphthoyl-CoA. 2-Succinylbenzoyl-CoA <=> 1,4-Dihydroxy-2-naphthoyl-CoA + H2O (R07263, EC 4.1.3.36). Catalysed by naphthoate synthase: menB (ECB_02189).
Step 7: 1,4-Dihydroxy-2-naphthoyl-CoA => 1,4-Dihydroxy-2-naphthoate. 1,4-Dihydroxy-2-naphthoyl-CoA + H2O <=> 1,4-Dihydroxy-2-naphthoate + CoA (R07262, EC 3.1.2.28). Catalysed by 1,4-dihydroxy-2-naphthoyl-CoA hydrolase: ydiI (ECB_01655).
Step 8: 1,4-Dihydroxy-2-naphthoate + all-trans-Polyprenyl diphosphate => Demethylmenaquinol. all-trans-Polyprenyl diphosphate + 1,4-Dihydroxy-2-naphthoate <=> Demethylmenaquinol + Diphosphate + CO2 (R10757, EC 2.5.1.74). Catalysed by 1,4-dihydroxy-2-naphthoate polyprenyltransferase: menA (ECB_03815).
Step 9: Demethylmenaquinol => Menaquinol. Demethylmenaquinol + S-Adenosyl-L-methionine <=> Menaquinol + S-Adenosyl-L-homocysteine (R09736, EC 2.1.1.163). Catalysed by demethylmenaquinone methyltransferase / 2-methoxy-6-polyprenyl-1,4-benzoquinol methylase: ubiE (ECB_03726).

Ubiquinone biosynthesis, prokaryotes, chorismate (+ polyprenyl-PP) => ubiquinol (module M00117, complete in this genome):
Step 1: Chorismate <=> 4-Hydroxybenzoate. 4-Hydroxybenzoate + Pyruvate <=> Chorismate (R01302, EC 4.1.3.40). Catalysed by chorismate lyase: ubiC (ECB_03911).
Step 2: 4-Hydroxybenzoate + all-trans-Polyprenyl diphosphate => 4-Hydroxy-3-polyprenylbenzoate. all-trans-Polyprenyl diphosphate + 4-Hydroxybenzoate <=> 4-Hydroxy-3-polyprenylbenzoate + Diphosphate (R05000, EC 2.5.1.39). Catalysed by 4-hydroxybenzoate polyprenyltransferase: ubiA (ECB_03912).
Step 3: 4-Hydroxy-3-polyprenylbenzoate => 2-Polyprenylphenol. 2-Polyprenylphenol + CO2 <=> 4-Hydroxy-3-polyprenylbenzoate (R04985, EC 4.1.1.98). Catalysed by 4-hydroxy-3-polyprenylbenzoate decarboxylase: ubiD (ECB_03734); flavin prenyltransferase: ubiX (ECB_02236).
Step 4: 2-Polyprenylphenol => 2-Polyprenyl-6-hydroxyphenol. 2-Polyprenylphenol + NADPH + H+ + Oxygen <=> 2-Polyprenyl-6-hydroxyphenol + NADP+ + H2O (R08768, EC 1.14.13.240). Catalysed by 2-polyprenylphenol 6-hydroxylase: visC (ECB_02738).
Step 5: 2-Polyprenyl-6-hydroxyphenol => 2-Polyprenyl-6-methoxyphenol. 2-Polyprenyl-6-hydroxyphenol + S-Adenosyl-L-methionine <=> 2-Polyprenyl-6-methoxyphenol + S-Adenosyl-L-homocysteine (R08769, EC 2.1.1.222). Catalysed by 2-polyprenyl-6-hydroxyphenyl methylase / 3-demethylubiquinone-9 3-methyltransferase: ubiG (ECB_02158).
Step 6: 2-Polyprenyl-6-methoxyphenol => 2-Methoxy-6-all-trans-polyprenyl-1,4-benzoquinol. 2-Polyprenyl-6-methoxyphenol + Oxygen <=> 2-Methoxy-6-all-trans-polyprenyl-1,4-benzoquinol + H2O (R12658, EC 1.14.13.-). Catalysed by 2-octaprenyl-6-methoxyphenol hydroxylase: ubiH (ECB_02739).
Step 7: 2-Methoxy-6-all-trans-polyprenyl-1,4-benzoquinol => 5-Methoxy-2-methyl-3-(all-trans-polyprenyl)benzene-1,4-diol. S-Adenosyl-L-methionine + 2-Methoxy-6-all-trans-polyprenyl-1,4-benzoquinol <=> S-Adenosyl-L-homocysteine + 5-Methoxy-2-methyl-3-(all-trans-polyprenyl)benzene-1,4-diol (R09737, EC 2.1.1.201). Catalysed by demethylmenaquinone methyltransferase / 2-methoxy-6-polyprenyl-1,4-benzoquinol methylase: ubiE.
Step 8: 5-Methoxy-2-methyl-3-(all-trans-polyprenyl)benzene-1,4-diol => 3-Demethylubiquinol. 5-Methoxy-2-methyl-3-(all-trans-polyprenyl)benzene-1,4-diol + Reduced acceptor + Oxygen <=> 3-Demethylubiquinol + Acceptor + H2O (R12067, EC 1.14.99.60). Catalysed by 3-demethoxyubiquinol 3-hydroxylase: ubiF (ECB_00630).
Step 9: 3-Demethylubiquinol => Ubiquinol. S-Adenosyl-L-methionine + 3-Demethylubiquinol <=> S-Adenosyl-L-homocysteine + Ubiquinol (R12657, EC 2.1.1.64). Catalysed by 2-polyprenyl-6-hydroxyphenyl methylase / 3-demethylubiquinone-9 3-methyltransferase: ubiG.

Ubiquinone biosynthesis, O2-independent, prokaryotes, chorismate (+ polyprenyl-PP) => ubiquinol (module M00989, complete in this genome):
Step 1: Chorismate <=> 4-Hydroxybenzoate. Reaction R01302 (ubiC), as in step 1 of module M00117.
Step 2: 4-Hydroxybenzoate + all-trans-Polyprenyl diphosphate => 4-Hydroxy-3-polyprenylbenzoate. Reaction R05000 (ubiA), as in step 2 of module M00117.
Step 3: 4-Hydroxy-3-polyprenylbenzoate => 2-Polyprenylphenol. Reaction R04985 (ubiD, ubiX), as in step 3 of module M00117.
Step 4: 2-Polyprenylphenol => 2-Polyprenyl-6-hydroxyphenol. 2-Polyprenylphenol + Prephenate + Acceptor <=> 2-Polyprenyl-6-hydroxyphenol + Phenylpyruvate + CO2 + Reduced acceptor (R13439, EC 1.97.1.15). Catalysed by 2-(all-trans-polyprenyl)phenol 6-hydroxylase (prephenate) UbiU: yhbU (ECB_03025); 2-(all-trans-polyprenyl)phenol 6-hydroxylase (prephenate) UbiV: yhbV (ECB_03026).
Step 5: 2-Polyprenyl-6-hydroxyphenol => 2-Polyprenyl-6-methoxyphenol. Reaction R08769 (ubiG), as in step 5 of module M00117.
Step 6: 2-Polyprenyl-6-methoxyphenol => 2-Methoxy-6-all-trans-polyprenyl-1,4-benzoquinol. 2-Polyprenyl-6-methoxyphenol + Prephenate + Acceptor <=> 2-Methoxy-6-all-trans-polyprenyl-1,4-benzoquinol + Phenylpyruvate + CO2 + Reduced acceptor (R13440, EC 1.97.1.15). Catalysed by 2-(all-trans-polyprenyl)phenol 6-hydroxylase (prephenate) UbiU: yhbU; 2-(all-trans-polyprenyl)phenol 6-hydroxylase (prephenate) UbiV: yhbV.
Step 7: 2-Methoxy-6-all-trans-polyprenyl-1,4-benzoquinol => 5-Methoxy-2-methyl-3-(all-trans-polyprenyl)benzene-1,4-diol. Reaction R09737 (ubiE), as in step 7 of module M00117.
Step 8: 5-Methoxy-2-methyl-3-(all-trans-polyprenyl)benzene-1,4-diol => 3-Demethylubiquinol. 5-Methoxy-2-methyl-3-(all-trans-polyprenyl)benzene-1,4-diol + Prephenate + Acceptor <=> 3-Demethylubiquinol + Phenylpyruvate + CO2 + Reduced acceptor (R13441, EC 1.97.1.15). Catalysed by 2-(all-trans-polyprenyl)phenol 6-hydroxylase (prephenate) UbiU: yhbU; 2-(all-trans-polyprenyl)phenol 6-hydroxylase (prephenate) UbiV: yhbV.
Step 9: 3-Demethylubiquinol => Ubiquinol. Reaction R12657 (ubiG), as in step 9 of module M00117.

Further reactions:
  Phylloquinone => Phylloquinol. Phylloquinone + NADH + H+ <=> Phylloquinol + NAD+ (R03816, EC 1.6.5.2). Catalysed by NAD(P)H dehydrogenase (quinone): wrbA (ECB_01007); NAD(P)H dehydrogenase (quinone): ytfG (ECB_04083).
  Links 2-Polyprenyl-3-methyl-6-methoxy-1,4-benzoquinone and 2-Polyprenyl-3-methyl-5-hydroxy-6-methoxy-1,4-benzoquinone. 2-Polyprenyl-3-methyl-6-methoxy-1,4-benzoquinone + Reduced acceptor + Oxygen <=> 2-Polyprenyl-3-methyl-5-hydroxy-6-methoxy-1,4-benzoquinone + Acceptor + H2O (R08775, EC 1.14.13.-). Catalysed by 3-demethoxyubiquinol 3-hydroxylase: ubiF.
  Menaquinone => Menaquinol. Menaquinone + H+ + NADH <=> Menaquinol + NAD+ (R02964, EC 1.6.5.2). Catalysed by NAD(P)H dehydrogenase (quinone): wrbA; NAD(P)H dehydrogenase (quinone): ytfG.
  2-Polyprenyl-6-methoxyphenol + Oxygen <=> 2-Polyprenyl-6-methoxy-1,4-benzoquinone + H2O (R08773, EC 1.14.13.-). Catalysed by 2-octaprenyl-6-methoxyphenol hydroxylase: ubiH.
  2-Polyprenyl-6-methoxy-1,4-benzoquinone + S-Adenosyl-L-methionine <=> 2-Polyprenyl-3-methyl-6-methoxy-1,4-benzoquinone + S-Adenosyl-L-homocysteine (R08774). Catalysed by demethylmenaquinone methyltransferase / 2-methoxy-6-polyprenyl-1,4-benzoquinol methylase: ubiE.

Other genes on the map:
  yhbT (ECB_03024): predicted lipid carrier protein [K24843]

Modules complete in this genome:
  Menaquinone biosynthesis, chorismate (+ polyprenyl-PP) => menaquinol (M00116)
  Ubiquinone biosynthesis, prokaryotes, chorismate (+ polyprenyl-PP) => ubiquinol (M00117)
  Ubiquinone biosynthesis, O2-independent, prokaryotes, chorismate (+ polyprenyl-PP) => ubiquinol (M00989)
